Glutathione metabolism in Saccharomyces cerevisiae S288C
Subsystem of The Consensus Genome-Scale Metabolic Model of Yeast (hongzhonglu/digital_cell_course), a genome-scale metabolic model of Saccharomyces cerevisiae S288C. It holds 9 reactions and 17 genes.

- 2 glutathione + hydrogen peroxide => glutathione disulfide + 2 H2O in the cytoplasm. glutathione peridoxase (EC 1.11.1.15, 1.11.1.9), encoded by URE2 or GPX2 or GRX1 or GRX2 or HYR1 or GPX1. KEGG R00274; MetaNetX MNXR100446. rxnDirection curated (PR #227)
- H+ + hydrogen peroxide + TRX1 => 2 H2O + TRX1 disulphide in the peroxisome. hydrogen peroxide reductase (thioredoxin) (EC 1.11.1.15), encoded by (TRX2 and AHP1) or (TRX1 and AHP1). PMID 14640681. MetaNetX MNXR104815. MetaNetX ID curated (PR #220) | model.S(608,437) curated (PR #222)
- H+ + hydrogen peroxide + TRX1 => 2 H2O + TRX1 disulphide in the nucleus. thioredoxin (EC 1.11.1.15), encoded by (TRX2 and DOT5) or (DOT5 and TRX1). PMID 12730197. MetaNetX MNXR104815. MetaNetX ID curated (PR #220) | model.S(607,795) curated (PR #222)
- NADPH + TRX1 disulphide => NADP(+) + TRX1 in the cytoplasm. thioredoxin reductase (NADPH) (EC 1.8.1.9), encoded by (TRR1 and TRX2) or (TRR1 and TRX1) or TRR1. KEGG R02016; MetaNetX MNXR104766. alternative MetaNetX ID MNXR137353 (PR #220) | model.S(601,796) curated (PR #222)
- glutathione => L-cysteinylglycine + 5-oxo-L-proline in the cytoplasm. Glutathione-specific gamma-glutamylcyclotransferase (Gamma-GCG) (EC 4.3.2.-), encoded by GCG1. KEGG R11861. added after new annotation (PR #142)
- H2O + L-cysteinylglycine <=> L-cysteine + L-glycine in the cytoplasm. L-cysteinylglycine dipeptidase (EC 3.4.13.-), encoded by DUG1. KEGG R00899; MetaNetX MNXR95828. added after new annotation (PR #142)
- H2O + R-S-Cysteinylglycine <=> L-glycine + S-Substituted L-cysteine in the cytoplasm. Cys-Gly metallodipeptidase DUG1 (EC 3.4.13.-) (Deficient in utilization of glutathione protein 1) (GSH degradosomal complex subunit DUG1), encoded by DUG1. KEGG R04951; MetaNetX MNXR109244. added after new annotation (PR #142)
- glutathione + RX <=> HX + R-S-glutathione in the cytoplasm. Glutathione S-transferase 1 (EC 2.5.1.18) (GST-I), encoded by GTO3 or ECM4. KEGG R03522; MetaNetX MNXR125877. added after new annotation (PR #142) | MetaNetX ID curated (PR #220)
- S-adenosylmethioninamine + cadaverine => 5'-S-methyl-5'-thioadenosine + H+ + aminopropylcadaverine in the cytoplasm. S-adenosylmethioninamine:cadaverine 3-aminopropyltransferase (EC 2.5.1.16), encoded by SPE3 or SPE4. KEGG R08359. New rxns from databases curation (PR #304)

Genes: URE2, GPX2, GRX1, GRX2, HYR1, GPX1, TRX2, AHP1, TRX1, DOT5, TRR1, GCG1, GTO3, ECM4, DUG1, SPE3, SPE4